Glycerophospholipid metabolism in Escherichia coli 1 2264 (part 2 of 2)
Subsystem of AGORA2 Escherichia coli 1 2264, a genome-scale metabolic model of Escherichia coli 1 2264, version 2.01. It holds 204 reactions and 75 genes.

104. isotetradecanoyl-glycerol-3-phosphate O-acyltransferase, EC 2.3.1.15
   Glycerol 3-phosphate + H+ + fa1coa,Iso-C14:0 CoA Isotetradecanoyl-CoA => 1-isotetradecanoyl-sn-glycerol 3-phosphate (12-methyl-tridecanoyl, iso-C14) + CoA  (cytosol)
   Genes: (WP_001272799.1 or EC12264_RS08730) or (EC12264_RS05635 and EC12264_RS14245)
   MetaNetX MNXR28664

105. isotetradecanoyl-1-acylglycerol-3-phosphate O-acyltransferase, EC 2.3.1.51
   1-isotetradecanoyl-sn-glycerol 3-phosphate (12-methyl-tridecanoyl, iso-C14) + fa1coa,Iso-C14:0 CoA Isotetradecanoyl-CoA => CoA + H+ + 1,2-diisotetradecanoyl-sn-glycerol 3-phosphate (12-methyl-tridecanoyl, iso-C14)  (cytosol)
   Genes: EC12264_RS14070 or WP_000965712.1
   MetaNetX MNXR28673

106. isotetradecanoyl-phosphatidate cytidylyltransferase, EC 2.7.7.41
   CTP + H+ + 1,2-diisotetradecanoyl-sn-glycerol 3-phosphate (12-methyl-tridecanoyl, iso-C14) => CDP-1,2-diisotetradecanoylglycerol (12-methyl-tridecanoyl, iso-C14) + Diphosphate  (cytosol)
   Genes: WP_000922446.1 or EC12264_RS01390 or EC12264_RS01995
   MetaNetX MNXR80503

107. isotetradecanoyl-CDPdiacylglycerolsn-glycerol-3-phosphate 3-phosphatidyltransferase, EC 2.7.8.5
   CDP-1,2-diisotetradecanoylglycerol (12-methyl-tridecanoyl, iso-C14) + Glycerol 3-phosphate => CMP + H+ + Phosphatidylglycerophosphate (12-methyltridecanoyl, iso-C14)  (cytosol)
   Genes: EC12264_RS06220 or EC12264_RS02000 or WP_001160187.1
   MetaNetX MNXR28718

108. isotetradecanoyl-Phosphatidylglycerophosphate phosphohydrolase, EC 3.1.3.27
   H2O + Phosphatidylglycerophosphate (12-methyltridecanoyl, iso-C14) => Phosphatidylglycerol (12-methyltridecanoyl, iso-C14) + phosphate  (cytosol)
   Genes: (EC12264_RS21570 or WP_000154049.1) or (WP_001256538.1 or EC12264_RS02485)
   MetaNetX MNXR28724

109. isotetradecanoyl-CDPdiacylglycerol-serine O-phosphatidyltransferase, EC 2.7.8.8
   CDP-1,2-diisotetradecanoylglycerol (12-methyl-tridecanoyl, iso-C14) + L-serine => CMP + H+ + Phosphatidylserine (12-methyl-tridecanoyl, iso-C14)  (cytosol)
   Genes: EC12264_RS02950
   MetaNetX MNXR28685

110. isotetradecanoyl-phosphatidylserine decarboxylase, EC 4.1.1.65
   H+ + Phosphatidylserine (12-methyl-tridecanoyl, iso-C14) => CO2 + Phosphatidylethanolamine (12-methyl-tridecanoyl, iso-C14)  (cytosol)
   Genes: WP_000934910.1 or EC12264_RS07665
   MetaNetX MNXR28691

111. isopentadecanoyl-glycerol-3-phosphate O-acyltransferase, EC 2.3.1.15
   Glycerol 3-phosphate + H+ + fa3coa,Iso-C15:0 CoA Isopentadecanoyl-CoA => 1-isopentadecanoyl-sn-glycerol 3-phosphate (13-methyl-tetradecanoyl, iso-C15) + CoA  (cytosol)
   Genes: (EC12264_RS08730 or WP_001272799.1) or (EC12264_RS14245 and EC12264_RS05635)
   MetaNetX MNXR28665

112. isopentadecanoyl-1-acylglycerol-3-phosphate O-acyltransferase, EC 2.3.1.51
   1-isopentadecanoyl-sn-glycerol 3-phosphate (13-methyl-tetradecanoyl, iso-C15) + fa3coa,Iso-C15:0 CoA Isopentadecanoyl-CoA => CoA + H+ + 1,2-diisopentadecanoyl-sn-glycerol 3-phosphate (13-methyl-tetradecanoyl, iso-C15)  (cytosol)
   Genes: WP_000965712.1 or EC12264_RS14070
   MetaNetX MNXR28674

113. isopentadecanoyl-phosphatidate cytidylyltransferase, EC 2.7.7.41
   CTP + H+ + 1,2-diisopentadecanoyl-sn-glycerol 3-phosphate (13-methyl-tetradecanoyl, iso-C15) => CDP-1,2-diisopentadecanoylglycerol (13-methyl-tetradecanoyl, iso-C15) + Diphosphate  (cytosol)
   Genes: EC12264_RS01390 or EC12264_RS01995 or WP_000922446.1
   MetaNetX MNXR80504

114. isopentadecanoyl-CDPdiacylglycerolsn-glycerol-3-phosphate 3-phosphatidyltransferase, EC 2.7.8.5
   CDP-1,2-diisopentadecanoylglycerol (13-methyl-tetradecanoyl, iso-C15) + Glycerol 3-phosphate => CMP + H+ + Phosphatidylglycerophosphate (13-methyltetradecanoyl, iso-C15)  (cytosol)
   Genes: EC12264_RS06220 or EC12264_RS02000 or WP_001160187.1
   MetaNetX MNXR28719

115. isopentadecanoyl-Phosphatidylglycerophosphate phosphohydrolase, EC 3.1.3.27
   H2O + Phosphatidylglycerophosphate (13-methyltetradecanoyl, iso-C15) => Phosphatidylglycerol (13-methyltetradecanoyl, iso-C15) + phosphate  (cytosol)
   Genes: (WP_000154049.1 or EC12264_RS21570) or (EC12264_RS02485 or WP_001256538.1)
   MetaNetX MNXR28725

116. isopentadecanoyl-CDPdiacylglycerol-serine O-phosphatidyltransferase, EC 2.7.8.8
   CDP-1,2-diisopentadecanoylglycerol (13-methyl-tetradecanoyl, iso-C15) + L-serine => CMP + H+ + Phosphatidylserine (13-methyl-tetradecanoyl, iso-C15)  (cytosol)
   Genes: EC12264_RS02950
   MetaNetX MNXR28686

117. isopentadecanoyl-phosphatidylserine decarboxylase, EC 4.1.1.65
   H+ + Phosphatidylserine (13-methyl-tetradecanoyl, iso-C15) => CO2 + Phosphatidylethanolamine (13-methyl-tetradecanoyl, iso-C15)  (cytosol)
   Genes: WP_000934910.1 or EC12264_RS07665
   MetaNetX MNXR28692

118. isohexadecanoyl-glycerol-3-phosphate O-acyltransferase, EC 2.3.1.15
   Glycerol 3-phosphate + H+ + fa6coa,Iso-C16:0 CoA Isohexadecanoyl-CoA => 1-isohexadecanoyl-sn-glycerol 3-phosphate (14-methyl-pentadecanoyl, iso-C16) + CoA  (cytosol)
   Genes: (EC12264_RS08730 or WP_001272799.1) or (EC12264_RS05635 and EC12264_RS14245)
   MetaNetX MNXR28667

119. isohexadecanoyl-1-acylglycerol-3-phosphate O-acyltransferase, EC 2.3.1.51
   1-isohexadecanoyl-sn-glycerol 3-phosphate (14-methyl-pentadecanoyl, iso-C16) + fa6coa,Iso-C16:0 CoA Isohexadecanoyl-CoA => CoA + H+ + 1,2-diisohexadecanoyl-sn-glycerol 3-phosphate (14-methyl-pentadecanoyl, iso-C16)  (cytosol)
   Genes: EC12264_RS14070 or WP_000965712.1
   MetaNetX MNXR28676

120. isohexadecanoyl-phosphatidate cytidylyltransferase, EC 2.7.7.41
   CTP + H+ + 1,2-diisohexadecanoyl-sn-glycerol 3-phosphate (14-methyl-pentadecanoyl, iso-C16) => CDP-1,2-diisohexadecanoylglycerol (14-methyl-pentadecanoyl, iso-C16) + Diphosphate  (cytosol)
   Genes: WP_000922446.1 or EC12264_RS01995 or EC12264_RS01390
   MetaNetX MNXR80506

121. isohexadecanoyl-CDPdiacylglycerolsn-glycerol-3-phosphate 3-phosphatidyltransferase, EC 2.7.8.5
   CDP-1,2-diisohexadecanoylglycerol (14-methyl-pentadecanoyl, iso-C16) + Glycerol 3-phosphate => CMP + H+ + Phosphatidylglycerophosphate (14-methylpentadecanoyl, iso-C16)  (cytosol)
   Genes: WP_001160187.1 or EC12264_RS02000 or EC12264_RS06220
   MetaNetX MNXR28721

122. isohexadecanoyl-Phosphatidylglycerophosphate phosphohydrolase, EC 3.1.3.27
   H2O + Phosphatidylglycerophosphate (14-methylpentadecanoyl, iso-C16) => Phosphatidylglycerol (14-methylpentadecanoyl, iso-C16) + phosphate  (cytosol)
   Genes: (EC12264_RS21570 or WP_000154049.1) or (WP_001256538.1 or EC12264_RS02485)
   MetaNetX MNXR28727

123. isohexadecanoyl-CDPdiacylglycerol-serine O-phosphatidyltransferase, EC 2.7.8.8
   CDP-1,2-diisohexadecanoylglycerol (14-methyl-pentadecanoyl, iso-C16) + L-serine => CMP + H+ + Phosphatidylserine (14-methyl-pentadecanoyl, iso-C16)  (cytosol)
   Genes: EC12264_RS02950
   MetaNetX MNXR28688

124. isohexadecanoyl-phosphatidylserine decarboxylase, EC 4.1.1.65
   H+ + Phosphatidylserine (14-methyl-pentadecanoyl, iso-C16) => CO2 + Phosphatidylethanolamine (14-methyl-pentadecanoyl, iso-C16)  (cytosol)
   Genes: WP_000934910.1 or EC12264_RS07665
   MetaNetX MNXR28694

125. isoheptadecanoyl-glycerol-3-phosphate O-acyltransferase, EC 2.3.1.15
   Glycerol 3-phosphate + fa11coa, Iso-C17:0 CoA Isoheptadecanoyl-CoA => 1-isoheptadecanoyl-sn-glycerol 3-phosphate (15-methyl-hexadecanoyl, iso-C17) + CoA  (cytosol)
   Genes: (EC12264_RS08730 or WP_001272799.1) or (EC12264_RS14245 and EC12264_RS05635)
   MetaNetX MNXR28662

126. isoheptadecanoyl-1-acylglycerol-3-phosphate O-acyltransferase, EC 2.3.1.51
   1-isoheptadecanoyl-sn-glycerol 3-phosphate (15-methyl-hexadecanoyl, iso-C17) + fa11coa, Iso-C17:0 CoA Isoheptadecanoyl-CoA => CoA + 1,2-diisoheptadecanoyl-sn-glycerol 3-phosphate (15-methyl-hexadecanoyl, iso-C17)  (cytosol)
   Genes: EC12264_RS14070 or WP_000965712.1
   MetaNetX MNXR28672

127. isoheptadecanoyl-phosphatidate cytidylyltransferase, EC 2.7.7.41
   CTP + H+ + 1,2-diisoheptadecanoyl-sn-glycerol 3-phosphate (15-methyl-hexadecanoyl, iso-C17) => CDP-1,2-diisoheptadecanoylglycerol (15-methyl-hexadecanoyl, iso-C17) + Diphosphate  (cytosol)
   Genes: WP_000922446.1 or EC12264_RS01995 or EC12264_RS01390
   MetaNetX MNXR80501

128. isoheptadecanoyl-CDPdiacylglycerolsn-glycerol-3-phosphate 3-phosphatidyltransferase, EC 2.7.8.5
   CDP-1,2-diisoheptadecanoylglycerol (15-methyl-hexadecanoyl, iso-C17) + Glycerol 3-phosphate => CMP + H+ + Phosphatidylglycerophosphate (15-methyl-hexadecanoyl, iso-C17)  (cytosol)
   Genes: EC12264_RS06220 or EC12264_RS02000 or WP_001160187.1
   MetaNetX MNXR28716

129. isoheptadecanoyl-Phosphatidylglycerophosphate phosphohydrolase, EC 3.1.3.27
   H2O + Phosphatidylglycerophosphate (15-methyl-hexadecanoyl, iso-C17) => Phosphatidylglycerol (15-methyl-hexadecanoyl, iso-C17) + phosphate  (cytosol)
   Genes: (WP_000154049.1 or EC12264_RS21570) or (WP_001256538.1 or EC12264_RS02485)
   MetaNetX MNXR28722

130. isoheptadecanoyl-CDPdiacylglycerol-serine O-phosphatidyltransferase, EC 2.7.8.8
   CDP-1,2-diisoheptadecanoylglycerol (15-methyl-hexadecanoyl, iso-C17) + L-serine => CMP + H+ + Phosphatidylserine (15-methyl-hexadecanoyl, iso-C17)  (cytosol)
   Genes: EC12264_RS02950
   MetaNetX MNXR28683

131. isoheptadecanoyl-phosphatidylserine decarboxylase, EC 4.1.1.65
   H+ + Phosphatidylserine (15-methyl-hexadecanoyl, iso-C17) => CO2 + Phosphatidylethanolamine (15-methyl-hexadecanoyl, iso-C17)  (cytosol)
   Genes: EC12264_RS07665 or WP_000934910.1
   MetaNetX MNXR28689

132. Glycerol-3-Phosphate Dehydrogenase (NAD), EC 1.1.1.94
   Glycerol 3-phosphate + NAD+ <=> Dihydroxyacetone phosphate + H+ + NADH  (cytosol)
   Genes: EC12264_RS16885 or EC12264_RS16885
   MetaNetX MNXR2438

133. Alkaline Phosphatase, EC 3.1.3.1
   Dihydroxyacetone phosphate + H2O => glycerone + phosphate  (cytosol)
   Genes: (EC12264_RS21405 or EC12264_RS04945 or WP_000814412.1) or WP_000114234.1
   MetaNetX MNXR662

134. Acyl-CoA:glycerone-phosphate O-acyltransferase
   Acyl coenzyme A + Dihydroxyacetone phosphate <=> 1-acylglycerone 3-phosphate(2-) + CoA + H+  (cytosol)
   Genes: EC12264_RS08900 or WP_001122789.1

135. glycerol-3-phosphate dehydrogenase (NADP), EC 1.1.1.94
   Glycerol 3-phosphate + NADP+ => Dihydroxyacetone phosphate + H+ + NADPH  (cytosol)
   Genes: EC12264_RS16885 or EC12264_RS16885
   Rhea 11099; KEGG R00844; MetaNetX MNXR99877

136. glycerol-3-phosphate dehydrogenase (ubiquinone-8), EC 1.1.99.5
   Glycerol 3-phosphate + Ubiquinone-8 => Dihydroxyacetone phosphate + Ubiquinol-8  (cytosol)
   Genes: WP_000448140.1
   MetaNetX MNXR69074

137. glycerol-3-phosphate dehydrogenase (menaquinone-8), EC 1.1.99.5
   Glycerol 3-phosphate + Menaquinone 8 => Dihydroxyacetone phosphate + Menaquinol 8  (cytosol)
   Genes: EC12264_RS15950 or ((EC12264_RS18975 or WP_000857257.1) and (EC12264_RS18970 or WP_001209921.1))
   MetaNetX MNXR26706

138. glycerol-3-phosphate dehydrogenase (demethylmenaquinone-8), EC 1.1.99.5
   2-Demethylmenaquinone 8 + Glycerol 3-phosphate => 2-Demethylmenaquinol 8 + Dihydroxyacetone phosphate  (cytosol)
   Genes: EC12264_RS15950 or ((EC12264_RS18970 or WP_001209921.1) and (EC12264_RS18975 or WP_000857257.1))
   MetaNetX MNXR69075

139. glycerol 3 phosphate dehydrogenase FAD irreversible
   FAD + Glycerol 3-phosphate => Dihydroxyacetone phosphate + FADH2  (cytosol)
   Genes: (WP_001209921.1 or EC12264_RS18970) or EC12264_RS15950 or (WP_000857257.1 or EC12264_RS18975) or WP_000448140.1

140. Glycerol:NADP+ Oxidoreductase, EC 1.1.1.72
   Glycerol + NADP+ <=> D-Glyceraldehyde + H+ + NADPH  (cytosol)
   Genes: WP_001058807.1

141. Phosphatidylserine syntase (n-C14:0), EC 2.7.8.8
   CDP-1,2-ditetradecanoylglycerol + L-serine => CMP + H+ + phosphatidylserine (ditetradecanoyl, n-C14:0)  (cytosol)
   Genes: EC12264_RS02950
   MetaNetX MNXR69813

142. Phosphatidylserine decarboxylase (n-C14:0), EC 4.1.1.65
   H+ + phosphatidylserine (ditetradecanoyl, n-C14:0) => CO2 + phosphatidylethanolamine (ditetradecanoyl, n-C14:0)  (cytosol)
   Genes: EC12264_RS07665 or WP_000934910.1
   MetaNetX MNXR69802

143. N-Acyl-L-amino-acid amidohydrolase
   N-Acyl-L-amino acid + H2O <=> R total + H+ + L-2-Amino acid  (cytosol)
   Genes: WP_001277801.1

144. 6-carboxyhexanoate-CoA ligase, EC 6.2.1.14
   ATP + CoA + Pimelate => AMP + Pimeloyl-CoA + Diphosphate  (cytosol)
   MetaNetX MNXR1141

145. diacylglycerol kinase (n-C12:0), EC 2.7.1.107
   1,2-Diacyl-sn-glycerol (didodecanoyl, n-C12:0) + ATP => ADP + H+ + 1,2-didodecanoyl-sn-glycerol 3-phosphate  (cytosol)
   Genes: WP_000002907.1 or EC12264_RS08725
   MetaNetX MNXR94179

146. diacylglycerol kinase (n-C14:0), EC 2.7.1.107
   1,2-Diacyl-sn-glycerol (ditetradecanoyl, n-C14:0) + ATP => ADP + H+ + 1,2-ditetradecanoyl-sn-glycerol 3-phosphate  (cytosol)
   Genes: WP_000002907.1 or EC12264_RS08725
   MetaNetX MNXR94180

147. diacylglycerol kinase (n-C14:1), EC 2.7.1.107
   1,2-Diacyl-sn-glycerol (ditetradec-7-enoyl, n-C14:1) + ATP => ADP + H+ + 1,2-ditetradec-7-enoyl-sn-glycerol 3-phosphate  (cytosol)
   Genes: EC12264_RS08725 or WP_000002907.1
   MetaNetX MNXR94181

148. diacylglycerol kinase (n-C16:0), EC 2.7.1.107
   1,2-Diacyl-sn-glycerol (dihexadecanoyl, n-C16:0) + ATP => ADP + H+ + 1,2-dihexadecanoyl-sn-glycerol 3-phosphate  (cytosol)
   Genes: EC12264_RS08725 or WP_000002907.1
   MetaNetX MNXR82117

149. diacylglycerol kinase (n-C16:1), EC 2.7.1.107
   1,2-Diacyl-sn-glycerol (dihexadec-9-enoyl, n-C16:1) + ATP => ADP + H+ + 1,2-dihexadec-9-enoyl-sn-glycerol 3-phosphate  (cytosol)
   Genes: WP_000002907.1 or EC12264_RS08725
   MetaNetX MNXR94182

150. diacylglycerol kinase (n-C18:0), EC 2.7.1.107
   1,2-Diacyl-sn-glycerol (dioctadecanoyl, n-C18:0) + ATP => ADP + H+ + 1,2-dioctadecanoyl-sn-glycerol 3-phosphate  (cytosol)
   Genes: EC12264_RS08725 or WP_000002907.1
   MetaNetX MNXR94183

151. diacylglycerol kinase (n-C18:1), EC 2.7.1.107
   1,2-Diacyl-sn-glycerol (dioctadec-11-enoyl, n-C18:1) + ATP => ADP + H+ + 1,2-dioctadec-11-enoyl-sn-glycerol 3-phosphate  (cytosol)
   Genes: EC12264_RS08725 or WP_000002907.1
   MetaNetX MNXR94184

152. Ethanolamine-Phosphate Cytidylyltransferase, EC 2.7.7.14
   (2-Aminoethyl)phosphonate + CTP + H+ => CMP-2-aminoethylphosphonate + Diphosphate  (cytosol)
   Genes: EC12264_RS22540

153. Glycerophosphodiester Phosphodiesterase (Glycerophosphocholine), EC 3.1.4.2, 3.1.4.46
   sn-Glycero-3-phosphocholine + H2O => Choline + Glycerol 3-phosphate + H+  (cytosol)
   Genes: (WP_000779084.1 or EC12264_RS16065 or WP_000073590.1) or EC12264_RS18985
   Rhea 16064; KEGG R01030; MetaNetX MNXR100410

154. Choline dehydrogenase (NADP)
   Choline + NADP+ <=> betaine aldehyde + H+ + NADPH  (cytosol)
   Genes: EC12264_RS24885 or WP_001443420.1 or EC12264_RS21160 or EC12264_RS12755 or WP_000061766.1 or EC12264_RS06935 or EC12264_RS16780 or WP_000737334.1

155. Phosphatidylcholine:Sterol O-Acyltransferase, EC 2.3.1.43
   cholesterol + Phosphatidylcholine => lysophosphatidylcholine + cholesterol ester  (cytosol)
   Genes: WP_000118840.1 or WP_000524972.1 or EC12264_RS23175
   Rhea 21207; KEGG R02114

156. Lysolecithin 2,3-acylmutase
   2-Acyl-Sn-Glycero-3-Phosphocholine <=> lysophosphatidylcholine  (cytosol)
   Genes: WP_000071134.1 or EC12264_RS14830

157. anteisoheptadecanoyl-Diacylglycerol kinase, EC 2.7.1.107
   1,2-Dianteisoheptadecanoyl-sn-glycerol + ATP => ADP + H+ + 1,2-dianteisoheptadecanoyl-sn-glycerol 3-phosphate (14-methyl-hexadecanoyl, anteiso-C17)  (cytosol)
   Genes: EC12264_RS08725 or WP_000002907.1
   MetaNetX MNXR28711

158. anteisopentadecanoyl-Diacylglycerol kinase, EC 2.7.1.107
   1,2-Dianteisopentadecanoyl-sn-glycerol + ATP => ADP + H+ + 1,2-dianteisopentadecanoyl-sn-glycerol 3-phosphate (12-methyl-tetradecanoyl, anteiso-C15)  (cytosol)
   Genes: WP_000002907.1 or EC12264_RS08725
   MetaNetX MNXR28714

159. isoheptadecanoyl-Diacylglycerol kinase, EC 2.7.1.107
   1,2-Diisoheptadecanoyl-sn-glycerol + ATP => ADP + H+ + 1,2-diisoheptadecanoyl-sn-glycerol 3-phosphate (15-methyl-hexadecanoyl, iso-C17)  (cytosol)
   Genes: EC12264_RS08725 or WP_000002907.1
   MetaNetX MNXR28710

160. isohexadecanoyl-Diacylglycerol kinase, EC 2.7.1.107
   1,2-Diisohexadecanoyl-sn-glycerol + ATP => ADP + H+ + 1,2-diisohexadecanoyl-sn-glycerol 3-phosphate (14-methyl-pentadecanoyl, iso-C16)  (cytosol)
   Genes: WP_000002907.1 or EC12264_RS08725
   MetaNetX MNXR28715

161. isopentadecanoyl-Diacylglycerol kinase, EC 2.7.1.107
   1,2-Diisopentadecanoyl-sn-glycerol + ATP => ADP + H+ + 1,2-diisopentadecanoyl-sn-glycerol 3-phosphate (13-methyl-tetradecanoyl, iso-C15)  (cytosol)
   Genes: EC12264_RS08725 or WP_000002907.1
   MetaNetX MNXR28713

162. isotetradecanoyl-Diacylglycerol kinase, EC 2.7.1.107
   1,2-Diisotetradecanoyl-sn-glycerol + ATP => ADP + H+ + 1,2-diisotetradecanoyl-sn-glycerol 3-phosphate (12-methyl-tridecanoyl, iso-C14)  (cytosol)
   Genes: EC12264_RS08725 or WP_000002907.1
   MetaNetX MNXR28712

163. Lysophospholipase L1 (2-acylglycerophosphoethanolamine, n-C12:0), EC 3.1.1.5
   1-Acyl-sn-glycero-3-phosphoethanolamine (n-C12:0) + H2O => laurate + sn-Glycero-3-phosphoethanolamine + H+  (cytosol)
   Genes: WP_000487654.1 or EC12264_RS09855
   MetaNetX MNXR94194

164. Glycerophosphodiester phosphodiesterase (Glycerophosphoethanolamine), EC 3.1.4.46
   sn-Glycero-3-phosphoethanolamine + H2O => Ethanolamine + Glycerol 3-phosphate + H+  (cytosol)
   Genes: (EC12264_RS16065 or WP_000073590.1 or WP_000779084.1) or EC12264_RS18985
   MetaNetX MNXR2803

165. Lysophospholipase L1 (2-acylglycerophosphoethanolamine, n-C14:0), EC 3.1.1.5
   1-Acyl-sn-glycero-3-phosphoethanolamine (n-C14:0) + H2O => sn-Glycero-3-phosphoethanolamine + H+ + tetradecanoate (n-C14:0)  (cytosol)
   Genes: EC12264_RS09855 or WP_000487654.1
   MetaNetX MNXR3277

166. Lysophospholipase L1 (2-acylglycerophosphoethanolamine, n-C14:1), EC 3.1.1.5
   1-Acyl-sn-glycero-3-phosphoethanolamine (n-C14:1) + H2O => sn-Glycero-3-phosphoethanolamine + H+ + tetradecenoate (n-C14:1)  (cytosol)
   Genes: EC12264_RS09855 or WP_000487654.1
   MetaNetX MNXR94195

167. Lysophospholipase L1 (2-acylglycerophosphoethanolamine, n-C16:0), EC 3.1.1.5
   1-Acyl-sn-glycero-3-phosphoethanolamine (n-C16:0) + H2O => sn-Glycero-3-phosphoethanolamine + H+ + Hexadecanoate (n-C16:0)  (cytosol)
   Genes: WP_000487654.1 or EC12264_RS09855
   MetaNetX MNXR3279

168. Lysophospholipase L1 (2-acylglycerophosphoethanolamine, n-C16:1), EC 3.1.1.5
   1-Acyl-sn-glycero-3-phosphoethanolamine (n-C16:1) + H2O => sn-Glycero-3-phosphoethanolamine + H+ + Hexadecenoate (n-C16:1)  (cytosol)
   Genes: EC12264_RS09855 or WP_000487654.1
   MetaNetX MNXR94196

169. Lysophospholipase L1 (2-acylglycerophosphoethanolamine, n-C18:0), EC 3.1.1.5
   1-Acyl-sn-glycero-3-phosphoethanolamine (n-C18:0) + H2O => sn-Glycero-3-phosphoethanolamine + H+ + octadecanoate (n-C18:0)  (cytosol)
   Genes: EC12264_RS09855 or WP_000487654.1
   MetaNetX MNXR80382

170. Lysophospholipase L1 (2-acylglycerophosphoethanolamine, n-C18:1), EC 3.1.1.5
   1-Acyl-sn-glycero-3-phosphoethanolamine (n-C18:1) + H2O => sn-Glycero-3-phosphoethanolamine + H+ + octadecenoate (n-C18:1)  (cytosol)
   Genes: EC12264_RS09855 or WP_000487654.1
   MetaNetX MNXR80383

171. Lysophospholipase L1 (2-acylglycerophosphoglycerol, n-C12:0), EC 3.1.1.5
   1-Acyl-sn-glycero-3-phosphoglycerol (n-C12:0) + H2O => laurate + Glycerophosphoglycerol + H+  (cytosol)
   Genes: WP_000487654.1 or EC12264_RS09855
   MetaNetX MNXR94197

172. Glycerophosphodiester phosphodiesterase (Glycerophosphoglycerol), EC 3.1.4.46
   Glycerophosphoglycerol + H2O => Glycerol 3-phosphate + Glycerol + H+  (cytosol)
   Genes: (WP_000779084.1 or EC12264_RS16065 or WP_000073590.1) or EC12264_RS18985
   MetaNetX MNXR69183

173. Lysophospholipase L1 (2-acylglycerophosphoglycerol, n-C14:0), EC 3.1.1.5
   1-Acyl-sn-glycero-3-phosphoglycerol (n-C14:0) + H2O => Glycerophosphoglycerol + H+ + tetradecanoate (n-C14:0)  (cytosol)
   Genes: WP_000487654.1 or EC12264_RS09855
   MetaNetX MNXR94198

174. Lysophospholipase L1 (2-acylglycerophosphoglycerol, n-C14:1), EC 3.1.1.5
   1-Acyl-sn-glycero-3-phosphoglycerol (n-C14:1) + H2O => Glycerophosphoglycerol + H+ + tetradecenoate (n-C14:1)  (cytosol)
   Genes: EC12264_RS09855 or WP_000487654.1
   MetaNetX MNXR94199

175. Lysophospholipase L1 (2-acylglycerophosphoglycerol, n-C16:0), EC 3.1.1.5
   1-Acyl-sn-glycero-3-phosphoglycerol (n-C16:0) + H2O => Glycerophosphoglycerol + H+ + Hexadecanoate (n-C16:0)  (cytosol)
   Genes: EC12264_RS09855 or WP_000487654.1
   MetaNetX MNXR94200

176. Lysophospholipase L1 (2-acylglycerophosphoglycerol, n-C16:1), EC 3.1.1.5
   1-Acyl-sn-glycero-3-phosphoglycerol (n-C16:1) + H2O => Glycerophosphoglycerol + H+ + Hexadecenoate (n-C16:1)  (cytosol)
   Genes: WP_000487654.1 or EC12264_RS09855
   MetaNetX MNXR94201

177. Lysophospholipase L1 (2-acylglycerophosphoglycerol, n-C18:0), EC 3.1.1.5
   1-Acyl-sn-glycero-3-phosphoglycerol (n-C18:0) + H2O => Glycerophosphoglycerol + H+ + octadecanoate (n-C18:0)  (cytosol)
   Genes: WP_000487654.1 or EC12264_RS09855
   MetaNetX MNXR94202

178. Lysophospholipase L1 (2-acylglycerophosphoglycerol, n-C18:1), EC 3.1.1.5
   1-Acyl-sn-glycero-3-phosphoglycerol (n-C18:1) + H2O => Glycerophosphoglycerol + H+ + octadecenoate (n-C18:1)  (cytosol)
   Genes: EC12264_RS09855 or WP_000487654.1
   MetaNetX MNXR69346

179. Lysophospholipase L2 (2-acylglycerophosphotidate, n-C12:0), EC 3.1.1.5
   2-dodecanoyl-sn-glycerol 3-phosphate + H2O => laurate + Glycerol 3-phosphate + 2 H+  (cytosol)
   Genes: WP_000487654.1 or EC12264_RS09855
   MetaNetX MNXR69347

180. Lysophospholipase L2 (2-acylglycerophosphotidate, n-C14:0), EC 3.1.1.5
   2-tetradecanoyl-sn-glycerol 3-phosphate + H2O => Glycerol 3-phosphate + 2 H+ + tetradecanoate (n-C14:0)  (cytosol)
   Genes: EC12264_RS09855 or WP_000487654.1
   MetaNetX MNXR69348

181. Lysophospholipase L2 (2-acylglycerophosphotidate, n-C14:1), EC 3.1.1.5
   2-tetradec-7-enoyl-sn-glycerol 3-phosphate + H2O => Glycerol 3-phosphate + 2 H+ + tetradecenoate (n-C14:1)  (cytosol)
   Genes: WP_000487654.1 or EC12264_RS09855
   MetaNetX MNXR69349

182. Lysophospholipase L2 (2-acylglycerophosphotidate, n-C16:0), EC 3.1.1.5
   2-hexadecanoyl-sn-glycerol 3-phosphate + H2O => Glycerol 3-phosphate + 2 H+ + Hexadecanoate (n-C16:0)  (cytosol)
   Genes: WP_000487654.1 or EC12264_RS09855
   MetaNetX MNXR83224

183. Lysophospholipase L2 (2-acylglycerophosphotidate, n-C16:1), EC 3.1.1.5
   2-hexadec-9-enoyl-sn-glycerol 3-phosphate + H2O => Glycerol 3-phosphate + 2 H+ + Hexadecenoate (n-C16:1)  (cytosol)
   Genes: WP_000487654.1 or EC12264_RS09855
   MetaNetX MNXR80385

184. Lysophospholipase L2 (2-acylglycerophosphotidate, n-C18:0), EC 3.1.1.5
   2-octadecanoyl-sn-glycerol 3-phosphate + H2O => Glycerol 3-phosphate + 2 H+ + octadecanoate (n-C18:0)  (cytosol)
   Genes: EC12264_RS09855 or WP_000487654.1
   MetaNetX MNXR83225

185. Lysophospholipase L2 (2-acylglycerophosphotidate, n-C18:1), EC 3.1.1.5
   2-octadec-11-enoyl-sn-glycerol 3-phosphate + H2O => Glycerol 3-phosphate + 2 H+ + octadecenoate (n-C18:1)  (cytosol)
   Genes: WP_000487654.1 or EC12264_RS09855
   MetaNetX MNXR69352

186. Lysophospholipase L2 (2-acylglycerophosphoethanolamine, n-C12:0), EC 3.1.1.5
   2-Acyl-sn-glycero-3-phosphoethanolamine (n-C12:0) + H2O => laurate + sn-Glycero-3-phosphoethanolamine + H+  (cytosol)
   Genes: EC12264_RS09855 or WP_000487654.1
   MetaNetX MNXR94217

187. Lysophospholipase L2 (2-acylglycerophosphoethanolamine, n-C14:0), EC 3.1.1.5
   2-Acyl-sn-glycero-3-phosphoethanolamine (n-C14:0) + H2O => sn-Glycero-3-phosphoethanolamine + H+ + tetradecanoate (n-C14:0)  (cytosol)
   Genes: WP_000487654.1 or EC12264_RS09855
   MetaNetX MNXR3312

188. Lysophospholipase L2 (2-acylglycerophosphoethanolamine, n-C14:1), EC 3.1.1.5
   2-Acyl-sn-glycero-3-phosphoethanolamine (n-C14:1) + H2O => sn-Glycero-3-phosphoethanolamine + H+ + tetradecenoate (n-C14:1)  (cytosol)
   Genes: EC12264_RS09855 or WP_000487654.1
   MetaNetX MNXR94218

189. Lysophospholipase L2 (2-acylglycerophosphoethanolamine, n-C16:0), EC 3.1.1.5
   2-Acyl-sn-glycero-3-phosphoethanolamine (n-C16:0) + H2O => sn-Glycero-3-phosphoethanolamine + H+ + Hexadecanoate (n-C16:0)  (cytosol)
   Genes: EC12264_RS09855 or WP_000487654.1
   MetaNetX MNXR69370

190. Lysophospholipase L2 (2-acylglycerophosphoethanolamine, n-C16:1), EC 3.1.1.5
   2-Acyl-sn-glycero-3-phosphoethanolamine (n-C16:1) + H2O => sn-Glycero-3-phosphoethanolamine + H+ + Hexadecenoate (n-C16:1)  (cytosol)
   Genes: WP_000487654.1 or EC12264_RS09855
   MetaNetX MNXR94219

191. Lysophospholipase L2 (2-acylglycerophosphoethanolamine, n-C18:0), EC 3.1.1.5
   2-Acyl-sn-glycero-3-phosphoethanolamine (n-C18:0) + H2O => sn-Glycero-3-phosphoethanolamine + H+ + octadecanoate (n-C18:0)  (cytosol)
   Genes: WP_000487654.1 or EC12264_RS09855
   MetaNetX MNXR69371

192. Lysophospholipase L2 (2-acylglycerophosphoethanolamine, n-C18:1), EC 3.1.1.5
   2-Acyl-sn-glycero-3-phosphoethanolamine (n-C18:1) + H2O => sn-Glycero-3-phosphoethanolamine + H+ + octadecenoate (n-C18:1)  (cytosol)
   Genes: EC12264_RS09855 or WP_000487654.1
   MetaNetX MNXR94220

193. Lysophospholipase L2 (2-acylglycerophosphoglycerol, n-C12:0), EC 3.1.1.5
   2-Acyl-sn-glycero-3-phosphoglycerol (n-C12:0) + H2O => laurate + Glycerophosphoglycerol + H+  (cytosol)
   Genes: WP_000487654.1 or EC12264_RS09855
   MetaNetX MNXR94221

194. Lysophospholipase L2 (2-acylglycerophosphoglycerol, n-C14:0), EC 3.1.1.5
   2-Acyl-sn-glycero-3-phosphoglycerol (n-C14:0) + H2O => Glycerophosphoglycerol + H+ + tetradecanoate (n-C14:0)  (cytosol)
   Genes: WP_000487654.1 or EC12264_RS09855
   MetaNetX MNXR94222

195. Lysophospholipase L2 (2-acylglycerophosphoglycerol, n-C14:1), EC 3.1.1.5
   2-Acyl-sn-glycero-3-phosphoglycerol (n-C14:1) + H2O => Glycerophosphoglycerol + H+ + tetradecenoate (n-C14:1)  (cytosol)
   Genes: WP_000487654.1 or EC12264_RS09855
   MetaNetX MNXR94223

196. Lysophospholipase L2 (2-acylglycerophosphoglycerol, n-C16:0), EC 3.1.1.5
   2-Acyl-sn-glycero-3-phosphoglycerol (n-C16:0) + H2O => Glycerophosphoglycerol + H+ + Hexadecanoate (n-C16:0)  (cytosol)
   Genes: WP_000487654.1 or EC12264_RS09855
   MetaNetX MNXR94224

197. Lysophospholipase L2 (2-acylglycerophosphoglycerol, n-C16:1), EC 3.1.1.5
   2-Acyl-sn-glycero-3-phosphoglycerol (n-C16:1) + H2O => Glycerophosphoglycerol + H+ + Hexadecenoate (n-C16:1)  (cytosol)
   Genes: EC12264_RS09855 or WP_000487654.1
   MetaNetX MNXR94225

198. Lysophospholipase L2 (2-acylglycerophosphoglycerol, n-C18:0), EC 3.1.1.5
   2-Acyl-sn-glycero-3-phosphoglycerol (n-C18:0) + H2O => Glycerophosphoglycerol + H+ + octadecanoate (n-C18:0)  (cytosol)
   Genes: EC12264_RS09855 or WP_000487654.1
   MetaNetX MNXR94226

199. Lysophospholipase L2 (2-acylglycerophosphoglycerol, n-C18:1), EC 3.1.1.5
   2-Acyl-sn-glycero-3-phosphoglycerol (n-C18:1) + H2O => Glycerophosphoglycerol + H+ + octadecenoate (n-C18:1)  (cytosol)
   Genes: EC12264_RS09855 or WP_000487654.1
   MetaNetX MNXR94227

200. Serine-phosphoethanolamine ethanolaminephosphohydrolase
   H2O + Serine phosphoethanolamine <=> O-phosphonatoethanaminium(1-) + H+ + L-serine  (cytosol)
   Genes: EC12264_RS14120

201. Phosphoethanolamine Cytidyltransferase, EC 2.7.7.14
   CTP + O-phosphonatoethanaminium(1-) + H+ => CDP-ethanolamine(1-) + Diphosphate  (cytosol)
   Genes: EC12264_RS22540
   Rhea 24595; KEGG R02038; MetaNetX MNXR102498

202. Alkyl Acylglycerol Phosphoethanolamine Transferase
   1-alkyl 2-acylglycerol + CDP-ethanolamine(1-) + H+ => 1-alkyl 2-acylglycerol 3-phosphoethanolamine + CMP + H2O  (cytosol)
   Genes: EC12264_RS00975 or WP_000964131.1

203. S-Adenosyl-L-Methionine:Ethanolamine-Phosphate N-Methyltransferase, EC 2.1.1.103
   S-Adenosyl-L-methionine + O-phosphonatoethanaminium(1-) <=> N-methylethanolaminium phosphate(1-) + S-Adenosyl-L-homocysteine + H+  (cytosol)
   Genes: WP_000139043.1
   KEGG R02037; MetaNetX MNXR105345

204. CTP:N-methylethanolamine-phosphate cytidylyltransferase
   N-methylethanolaminium phosphate(1-) + CTP + H+ <=> CDP-N-methylethanolamine + Diphosphate  (cytosol)
   Genes: WP_000246138.1 or EC12264_RS03615